AGORA2 Staphylococcus aureus B147830: Exchange/demand reaction
Organism: Staphylococcus aureus B147830
185 reactions and 112 genes.

reaction | equation | compartment | EC | gene rule | PMID
Demand for ATP, Cytosolic | ATP + H2O -> ADP + H+ + phosphate | cytosol | - | - | -
DNA replication | -> DNA replication | cytosol | - | U1K_RS17320 and U1K_RS09875 and U1K_RS17325 and unknown genes and U1K_RS12100 and U1K_RS11070 and U1K_RS10400 and U1K_RS17305 and U1K_RS12010 and U1K_RS11510 and U1K_RS09685 and (U1K_RS05625 or U1K_RS14285 or U1K_RS07645) and U1K_RS11065 and U1K_RS11390 and U1K_RS13160 and U1K_RS09790 and U1K_RS13440 and U1K_RS17300 and U1K_RS13435 and U1K_RS10960 and U1K_RS10395 and U1K_RS06040 | -
Protein biosynthesis | -> Protein biosynthesis | cytosol | - | U1K_RS05620 and U1K_RS14860 and U1K_RS09740 and U1K_RS06200 and U1K_RS06125 and U1K_RS14990 and U1K_RS14945 and U1K_RS08620 and U1K_RS06205 and U1K_RS12180 and U1K_RS11985 and U1K_RS14935 and U1K_RS14910 and U1K_RS14970 and U1K_RS13035 and U1K_RS10870 and U1K_RS14900 and U1K_RS11730 and (U1K_RS17785 or U1K_RS10305 or U1K_RS11335) and U1K_RS14965 and U1K_RS09905 and U1K_RS13130 and U1K_RS17340 and U1K_RS14950 and U1K_RS11990 and U1K_RS14980 and U1K_RS12230 and U1K_RS14955 and U1K_RS06495 and U1K_RS09990 and U1K_RS15030 and U1K_RS11735 and U1K_RS11455 and U1K_RS09810 and U1K_RS13410 and U1K_RS14890 and U1K_RS14975 and U1K_RS12005 and U1K_RS09590 and U1K_RS17295 and U1K_RS14930 and U1K_RS11675 and U1K_RS13415 and unknown gene and U1K_RS06115 and U1K_RS11915 and U1K_RS05630 and (U1K_RS10310 or U1K_RS14960) and U1K_RS14865 and U1K_RS14400 and U1K_RS14985 and U1K_RS15000 and U1K_RS14905 and U1K_RS14940 and unknown gene and U1K_RS17370 and U1K_RS15015 and U1K_RS06175 and U1K_RS09825 and U1K_RS06165 and U1K_RS11805 and U1K_RS09700 and U1K_RS14995 and U1K_RS09305 and U1K_RS09255 and U1K_RS15005 and U1K_RS09310 and U1K_RS13420 and U1K_RS11505 and U1K_RS15025 and (U1K_RS12995 or U1K_RS0103605) and U1K_RS11815 and U1K_RS06170 and U1K_RS15020 and unknown gene and U1K_RS12370 and U1K_RS15010 | -
RNA transcription | -> RNA transcription | cytosol | - | U1K_RS09785 and unknown gene and U1K_RS09955 and U1K_RS09820 and U1K_RS06190 and U1K_RS10885 and U1K_RS06185 and U1K_RS17290 and unknown gene and U1K_RS17395 and U1K_RS14895 and U1K_RS17400 and U1K_RS11385 | -
Boundary reactions, cytosol, leaves the system: 4-Hydroxy-benzyl alcohol; 5-deoxyribose; 5-Methylthio-D-ribose; S-Adenosyl-4-methylthio-2-oxobutanoate; Hydroquinone; Sodium; Biotin; 5-Deoxyadenosine; KDO(2)-lipid IV(A) with laurate; teichuronic acid (GlcA + GalNac, 45 repeating unit).
Boundary reactions, cytosol, both ways: 4,5-dihydroxy-2,3-pentanedione; Produced biomass; Peptidoglycan polymer (n-1 subunits); Sulfur.
Boundary reactions, extracellular space, both ways: 2-Oxobutanoate; 5-Aminosalicylic Acid (Mesalamine); 7-Aminoclonazepam; Acetate; N-Acetyl-5-Aminosalicylic Acid; Acetaldehyde; N-acetyl-D-glucosamine; N-Acetylisoniazid; N-acetylneuraminate; (R)-Acetoin; Adenine; Adenosine; Adenosylcobalamin; 2-Oxoglutarate; D-alanine; L-alanine; L-alanyl-L-aspartate; L-alanyl-L-glutamine; L-alanyl-L-glutamate; L-alanylglycine; L-alanyl-L-histidine; L-alanyl-L-leucine; L-alanyl-L-threonine; 7-Amino Nitrozepam; L-arabinose; Arbutin; L-arginine; Arsenobetaine; arsenite; arsenate; L-aspartate; Biotin; benzoate; Benzamide; calcium(2+); Cob(I)alamin; Cadmium; L-cysteinylglycine; Chloramphenicol; Choline; Choline sulfate; Citrate; Chloride; Carbon dioxide; Co2+; L-Carnitine; crotonobetaine; Cu2+; L-cysteine; Cytidine; Clonazepam; 2-deoxyadenosine; Deoxycytidine; Gemcitabine; 2,2-Difluorodeoxyuridine; Deoxyguanosine; Diacetyl; Deoxyinosine; 2-deoxy-D-ribose; Deoxyuridine; Ethanol; formaldehyde; Fe2+; Fe3+; Ferrichrome; Folate; Formate; D-Fructose; L-Fucose 1-phosphate; D-Glucose 6-phosphate; D-Galactose; galactitol; D-Glucosamine; gamma-butyrobetaine; D-glucose; D-gluconate; L-glutamine; L-glutamate; Glycine; Glycyl-L-asparagine; Glycyl-L-aspartate; glycine betaine; Glycerol; Glycerol 3-phosphate; Gly-Cys; Glycyl-L-glutamine; Glycyl-L-glutamate; Glycylleucine; Glycyl-L-methionine; Glycylphenylalanine; Glycylproline; Glycyl-L-tyrosine; proton; Water; Hydrogen sulfide; Hg2+; L-histidine; L-isoleucine; Inosine; Isoniazid; potassium; D-lactate; L-lactate; Lactose; L-leucine; L-lysine; L-malate; Maltose; Maltohexaose; maltotriose; D-Mannose; D-Mannose 6-phosphate; methanol; D-Methionine; L-methionine; L-methionyl-L-alanine; L-methionine-R-sulfoxide; L-Methionine Sulfoxide; magnesium; Mn2+; D-Mannitol; Menaquinone 7; Menaquinone 8; Sodium; Nicotinate; Nicotinamide; Nitrosochloramphenicol; Ammonium; nickel; Nitrite; Nitrate; Nitrazepam, Benzalin, Neozepam; O2; octadecanoate (n-C18:0); Ornithine; Lead; Protoheme; hydrogenphosphate; Pimelate; (R)-Pantothenate; Diphosphate; L-proline; Putrescine; R406; R788 (Fostamatinib); D-ribose; Riboflavin; Salicin; D-glucitol; D-serine.
Boundary reactions, extracellular space, both ways: L-serine; Siroheme; sulfate; Spermidine; Succinate; Sucrose; Thiamin; Thymidine; trimethylamine; Trimethylamine N-oxide; Trehalose; uracil; Urea; Uridine; L-valine; Xanthine; Zinc.

Genes: U1K_RS17320, U1K_RS09875, U1K_RS17325, U1K_RS12100, U1K_RS11070, U1K_RS10400, U1K_RS17305, U1K_RS12010, U1K_RS11510, U1K_RS09685, U1K_RS05625, U1K_RS14285, U1K_RS07645, U1K_RS11065, U1K_RS11390, U1K_RS13160, U1K_RS09790, U1K_RS13440, U1K_RS17300, U1K_RS13435, U1K_RS10960, U1K_RS10395, U1K_RS06040, U1K_RS05620, U1K_RS14860, U1K_RS09740, U1K_RS06200, U1K_RS06125, U1K_RS14990, U1K_RS14945, U1K_RS08620, U1K_RS06205, U1K_RS12180, U1K_RS11985, U1K_RS14935, U1K_RS14910, U1K_RS14970, U1K_RS13035, U1K_RS10870, U1K_RS14900, U1K_RS11730, U1K_RS17785, U1K_RS10305, U1K_RS11335, U1K_RS14965, U1K_RS09905, U1K_RS13130, U1K_RS17340, U1K_RS14950, U1K_RS11990, U1K_RS14980, U1K_RS12230, U1K_RS14955, U1K_RS06495, U1K_RS09990, U1K_RS15030, U1K_RS11735, U1K_RS11455, U1K_RS09810, U1K_RS13410, U1K_RS14890, U1K_RS14975, U1K_RS12005, U1K_RS09590, U1K_RS17295, U1K_RS14930, U1K_RS11675, U1K_RS13415, U1K_RS06115, U1K_RS11915, U1K_RS05630, U1K_RS10310, U1K_RS14960, U1K_RS14865, U1K_RS14400, U1K_RS14985, U1K_RS15000, U1K_RS14905, U1K_RS14940, U1K_RS17370, U1K_RS15015, U1K_RS06175, U1K_RS09825, U1K_RS06165, U1K_RS11805, U1K_RS09700, U1K_RS14995, U1K_RS09305, U1K_RS09255, U1K_RS15005, U1K_RS09310, U1K_RS13420, U1K_RS11505, U1K_RS15025, U1K_RS12995, U1K_RS0103605, U1K_RS11815, U1K_RS06170, U1K_RS15020, U1K_RS12370, U1K_RS15010, U1K_RS09785, U1K_RS09955, U1K_RS09820, U1K_RS06190, U1K_RS10885, U1K_RS06185, U1K_RS17290, U1K_RS17395, U1K_RS14895, U1K_RS17400, U1K_RS11385